Aflatoxin biosynthesis in Shewanella piezotolerans (strain WP3 / JCM 13877)
Subsystem of Path2Models BMID000000140839, a genome-scale metabolic model of Shewanella piezotolerans (strain WP3 / JCM 13877). It holds 1 reaction and 1 gene.
The model assigns no subsystems; reactions are grouped by the KEGG pathway of their KEGG reaction, so a group may be only a fragment of its pathway. Arrows are two-way because the pipeline did not curate directions.

- H(+) + malonyl-CoA(5-) + ADP + phosphate ⇌ acetyl-CoA(4-) + ATP + bicarbonate in the intracellular. Acetyl-CoA:carbon-dioxide ligase (ADP-forming) (EC 6.4.1.2), encoded by swp_4618.